One subsystem of Shewanella_SEED_model (YongNie-PKU/GSMM-models), a genome-scale metabolic model of an organism or community that the file does not name: 19 reactions and 17 genes.
The model file names no subsystems; reactions are grouped by the subsystem or pathway that their identifiers have in BiGG, VMH, KEGG or MetaCyc, so a group may be only a fragment of its pathway.

1. acetyl CoA L serine O acetyltransferase, EC 2.3.1.30
   Acetyl-CoA + L-Serine → CoA + O-Acetyl-L-serine  (cytosol_0)
   Genes: AFV73576.1 or AAN55302.1

2. O3 acetyl L serine hydrogen sulfide 2 amino 2 carboxyethyltransferase, EC 2.5.1.47, 2.5.1.65
   H2S + O-Acetyl-L-serine → Acetate + L-Cysteine  (cytosol_0)
   Genes: AAN55919.1 or AAN56585.2

3. O-Acetyl-L-homoserine succinate-lyase (adding cysteine), EC 2.5.1.48
   L-Cysteine + O-Acetyl-L-homoserine ⇌ Acetate + H+ + Cystathionine  (cytosol_0)
   Genes: AAN57030.1

4. L Cysteine hydrogen sulfide lyase deaminating pyruvate forming, EC 4.1.99.1, 4.4.1.1, 4.4.1.28
   H2O + L-Cysteine → NH3 + Pyruvate + H+ + H2S  (cytosol_0)
   Genes: AAN55233.1

5. 3-Mercaptopyruvate:cyanide sulfurtransferase, EC 2.8.1.2
   Sulfite + Mercaptopyruvate ⇌ Pyruvate + H2S2O3  (cytosol_0)
   Genes: AAN55768.1

6. 3-sulfolactate bisulfite-lyase, EC 4.4.1.24
   3-Sulfolactate ⇌ Pyruvate + Sulfite  (cytosol_0)
   Genes: AAN55091.1

7. O acetyl L homoserine acetate lyase L homocysteine forming
   H2S2O3 + O-Acetyl-L-homoserine + trdrd → Acetate + H+ + Sulfite + Homocysteine + trdox  (cytosol_0)
   Genes: AAN54166.1

8. 5 Methyltetrahydropteroyltri L glutamate L homocysteine S methyltransferase, EC 2.1.1.14
   Homocysteine + 5-Methyltetrahydropteroyltri-L-glutamate ⇌ L-Methionine + Tetrahydropteroyltri-L-glutamate  (cytosol_0)
   Genes: AAN53894.1

9. ATP L methionine S adenosyltransferase, EC 2.5.1.6
   H2O + ATP + L-Methionine → Phosphate + PPi + S-Adenosyl-L-methionine + H+  (cytosol_0)
   Genes: AAN54003.1

10. S adenosyl L methionine carboxy lyase 5 deoxy 5 adenosyl3 aminopropylmethylsulfonium forming, EC 4.1.1.50
   S-Adenosyl-L-methionine + H+ → CO2 + S-Adenosylmethioninamine  (cytosol_0)
   Genes: AAN54923.2

11. S-Adenosylmethioninamine:putrescine 3-aminopropyltransferase, EC 2.5.1.16
   Putrescine + S-Adenosylmethioninamine → H+ + 5-Methylthioadenosine + Spermidine  (cytosol_0)
   Genes: AAN56744.1

12. Methylthioadenosine methylthioribohydrolase, EC 3.2.2.16, 3.2.2.9
   H2O + 5-Methylthioadenosine ⇌ Adenine + 5-Methylthio-D-ribose  (cytosol_0)
   Genes: AAN54387.1 and AAN54387.1

13. S-Adenosyl-L-homocysteine homocysteinylribohydrolase, EC 3.2.2.9
   H2O + S-Adenosyl-homocysteine ⇌ Adenine + S-Ribosylhomocysteine  (cytosol_0)
   Genes: AAN54387.1 and AAN54387.1

14. 5-Methyltetrahydrofolate:L-homocysteine S-methyltransferase, EC 2.1.1.13
   Homocysteine + 5-Methyltetrahydrofolate ⇌ L-Methionine + Tetrahydrofolate  (cytosol_0)
   Genes: AAN54103.1

15. S-Adenosyl-L-homocysteine hydrolase, EC 3.3.1.1
   H2O + S-Adenosyl-homocysteine ⇌ Homocysteine + Adenosine  (cytosol_0)
   Genes: AAN53838.1

16. O4 succinyl L homoserine hydrogen sulfide S 3 amino 3 carboxypropyltransferase, EC 2.5.1.-, 2.5.1.48
   H2S + O-Succinyl-L-homoserine → Succinate + Homocysteine  (cytosol_0)
   Genes: AAN54166.1

17. O acetyl L homoserine hydrogen sulfide S 3 amino 3 carboxypropyltransferase, EC 2.5.1.49, 4.2.99.10
   H2S + O-Acetyl-L-homoserine → Acetate + Homocysteine  (cytosol_0)
   Genes: AAN54166.1

18. Succinyl-CoA:L-homoserine O-succinyltransferase, EC 2.3.1.46
   Succinyl-CoA + L-Homoserine → CoA + O-Succinyl-L-homoserine  (cytosol_0)
   Genes: AAN54731.1

19. O Succinyl L homoserine succinate lyase deaminating 2 oxobutanoate forming, EC 2.5.1.48, 4.3.1.-
   H2O + O-Succinyl-L-homoserine → NH3 + Succinate + H+ + 2-Oxobutyrate  (cytosol_0)
   Genes: AAN57030.1

Subsystem: Cysteine and methionine metabolism